One subsystem of AGORA2 Lactobacillus acidophilus La 14, a genome-scale metabolic model of Lactobacillus acidophilus La 14, version 2.01: 4 reactions and 8 genes.
Reactions are grouped by the subsystem they have in other AGORA2 strains.

1. Aminobutyraldehyde Dehydrogenase, EC 1.2.1.-, 1.2.1.19, 1.2.1.3
   4-Aminobutanal + Water + Nicotinamide adenine dinucleotide -> 4-Aminobutanoate + 2 proton + Nicotinamide adenine dinucleotide - reduced  (cytoplasm)
   Genes: WP_011254270.1 or LA14_RS04410
   Rhea 19108; KEGG R02549; MetaNetX MNXR95191

2. beta-Alanyl-N(pai)-methyl-L-histidine hydrolase
   Anserine + Water <-> 3-Methylhistidine + beta-alanine  (cytoplasm)
   Genes: SO785_RS06635 [WP_003549213.1] or LA14_RS02135

3. N-(D-1-carboxyethyl)-beta-alanine:NAD+ oxidoreductase(beta-alanine-forming)
   beta-Alanopine + Water + Nicotinamide adenine dinucleotide <-> beta-alanine + proton + Nicotinamide adenine dinucleotide - reduced + Pyruvate  (cytoplasm)
   Genes: SO785_RS04170 [WP_003546982.1] or LA14_RS04625

4. N-Acetyl-beta-alanine amidohydrolase
   Water + N-Acetyl-beta-alanine <-> Acetate + beta-alanine  (cytoplasm)
   Genes: nagA [WP_011254054.1] or LA14_RS00720

Subsystem: Beta-alanine metabolism